Lactobacillus gasseri strain 505 (Tjmoutinho/Lactobacillus): genome-scale metabolic model of Lactobacillus gasseri
File 1596.38.xml in the GitHub repository Tjmoutinho/Lactobacillus.

The model has 873 reactions, 961 metabolites and 410 genes. Metabolites by compartment: cytosol 869, extracellular 92.
The model file names no subsystems; reactions are grouped by the subsystem or pathway that their identifiers have in BiGG, VMH, KEGG or MetaCyc, so a group may be only a fragment of its pathway.

Subsystems (reactions, genes):
- Reactions with no subsystem: 242, 183
- Transport: 96, 58
- Exchange and demand reactions: 93, 0
- Purine metabolism: 36, 29
- Pyrimidine metabolism: 36, 34
- Glycolysis / Gluconeogenesis: 18, 26
- Galactose metabolism: 17, 20
- Porphyrin and chlorophyll metabolism: 15, 1
- Amino sugar and nucleotide sugar metabolism: 14, 13
- Pentose phosphate pathway: 12, 13
- Glycine, serine and threonine metabolism: 10, 9
- Starch and sucrose metabolism: 9, 12
- Pantothenate and CoA biosynthesis: 9, 4
- Terpenoid backbone biosynthesis: 9, 9
- Alanine, aspartate and glutamate metabolism: 8, 9
- Glycerophospholipid metabolism: 8, 8
- One carbon pool by folate: 8, 5
- Nicotinate and nicotinamide metabolism: 8, 10
- Peptidoglycan biosynthesis: 7, 4
- Pentose and glucuronate interconversions: 7, 7
- Naphthalene degradation: 7, 3
- Propanoate metabolism: 6, 9
- Primary bile acid biosynthesis: 6, 2
- Vitamin B6 metabolism: 6, 4
- Arginine and proline metabolism: 6, 3
- Pyruvate metabolism: 6, 9
- Fatty acid elongation: 6, 1
- Fructose and mannose metabolism: 6, 7
- Anthocyanin biosynthesis: 6, 1
- Folate biosynthesis: 6, 2
- Thiamine metabolism: 6, 5
- Ubiquinone and other terpenoid-quinone biosynthesis: 6, 0
- Streptomycin biosynthesis: 5, 6
- Tryptophan metabolism: 5, 3
- Cysteine and methionine metabolism: 4, 6
- Atrazine degradation: 4, 3
- Retinol metabolism: 4, 3
- Tyrosine metabolism: 4, 5
- Valine, leucine and isoleucine degradation: 4, 1
- Sphingolipid metabolism: 3, 2
- Geraniol degradation: 3, 1
- Glyoxylate and dicarboxylate metabolism: 3, 4
- Riboflavin metabolism: 3, 2
- superpathway of chorismate metabolism: 3, 1
- Lysine biosynthesis: 3, 0
- Drug metabolism - cytochrome P450: 3, 2
- Histidine metabolism: 3, 6
- Glutathione metabolism: 3, 3
- D-Glutamine and D-glutamate metabolism: 3, 2
- Limonene and pinene degradation: 2, 1
- Methane metabolism: 2, 4
- Citrate cycle (TCA cycle): 2, 2
- Ascorbate and aldarate metabolism: 2, 2
- Taurine and hypotaurine metabolism: 2, 3
- Phenylalanine metabolism: 2, 3
- Fatty Acid Degradation: 2, 3
- Steroid biosynthesis: 2, 1
- Carbon fixation in photosynthetic organisms: 2, 2
- Ether lipid metabolism: 2, 1
- Polycyclic aromatic hydrocarbon degradation: 2, 1
- Chloroalkane and chloroalkene degradation: 2, 2
- D-Alanine metabolism: 2, 2
- Carotenoid biosynthesis: 2, 2
- Glycosphingolipid biosynthesis - ganglio series: 2, 2
- Benzoate degradation: 2, 1
- C5-Branched dibasic acid metabolism: 2, 2
- Fatty acid biosynthesis: 2, 0
- glycine betaine biosynthesis IV (from glycine): 2, 0
- S-adenosyl-L-methionine cycle I: 1, 1
- (aminomethyl)phosphonate degradation: 1, 1
- beta-Alanine metabolism: 1, 1
- Phosphonate and phosphinate metabolism: 1, 1
- pyruvate fermentation to opines: 1, 1
- L-proline biosynthesis II (from arginine): 1, 3
- poly(ribitol phosphate) wall teichoic acid biosynthesis I (B. subtilis): 1, 1
- fructan biosynthesis: 1, 2
- glycerol degradation I: 1, 1
- citrate lyase activation: 1, 1
- Inositol phosphate metabolism: 1, 1
- Clavulanic acid biosynthesis: 1, 1
- Synthesis and degradation of ketone bodies: 1, 1
- succinoglycan biosynthesis: 1, 1
- Lysine degradation: 1, 0
- Flavone and flavonol biosynthesis: 1, 1
- Butanoate metabolism: 1, 1
- rubber biosynthesis: 1, 1
- Nitrogen metabolism: 1, 1
- sophoraflavanone G biosynthesis: 1, 1
- heterolactic fermentation: 1, 1
- ATP biosynthesis: 1, 4
- Lipopolysaccharide biosynthesis: 1, 1
- superpathway of methylglyoxal degradation: 1, 1
- aerobic respiration I (cytochrome c): 1, 1
- dibenzothiophene desulfurization: 1, 1
- lactose degradation II: 1, 1
- Cyanoamino acid metabolism: 1, 1
- ophiobolin F biosynthesis: 1, 1
- Metabolism of xenobiotics by cytochrome P450: 1, 2
- vicianin bioactivation: 1, 1
- L-lysine biosynthesis V: 1, 1
- Glycerolipid metabolism: 1, 2
- Drug metabolism - other enzymes: 1, 1
- sedoheptulose bisphosphate bypass: 1, 3
- pentose phosphate pathway (oxidative branch) I: 1, 1
- superpathway of pentose and pentitol degradation: 1, 2
- enterobacterial common antigen biosynthesis: 1, 0
- L-leucine degradation I: 1, 0
- L-isoleucine degradation I: 1, 0

Biomass reaction GramPositiveBiomass auto biomass: 41.2914 ATP + 0.00793966 NAD + 0.00793966 NADP + 0.00793966 CoA + 0.00793966 FAD + 0.00793966 Pyridoxal phosphate + 0.00793966 S-Adenosyl-L-methionine + 0.261005 L-Glutamate + 0.00793966 Heme + 0.00793966 Mn2+ + 0.409331 Glycine + 0.00793966 Zn2+ + 0.267561 L-Alanine + 0.0424026 GTP + 0.323695 L-Lysine + 0.148326 L-Aspartate + 0.00793966 GSH + 0.00793966 Sulfate + 0.193398 L-Arginine + 0.0261242 CTP + 0.261005 L-Glutamine + 0.216753 L-Serine + 0.00793966 TPP + 0.00793966 Cu2+ + 0.113498 L-Methionine + 0.0282247 UTP + 0.00793966 Ca2+ + 0.0544956 L-Tryptophan + 0.176189 L-Phenylalanine + 41.257 H+ + 0.11104 L-Tyrosine + 0.056954 L-Cysteine + 0.00793966 Tetrahydrofolate + 0.00793966 Cl- + 0.34746 L-Leucine + 0.017543 dATP + 0.00793966 Putrescine + 0.0819482 L-Histidine + 0.161028 L-Proline + 0.148326 L-Asparagine + 0.00793966 Co2+ + 0.307716 L-Valine + 0.186842 L-Threonine + 0.00793966 Calomide + 0.00793966 10-Formyltetrahydrofolate + 0.00793966 K+ + 0.00793966 Riboflavin + 0.0093346 dGTP + 0.00793966 Mg + 0.00793966 Spermidine + 0.270429 L-Isoleucine + 0.00793966 5-Methyltetrahydrofolate + 0.0093346 dCTP + 0.017543 TTP + 0.00793966 Siroheme + 0.00180606 Bactoprenyl diphosphate + 0.00793966 Fe2+ + 0.00793966 fe3 + 0.00180606 tcam + 0.00793966 ACP + 0.00793966 2-Demethylmenaquinone 8 + 0.00793966 Menaquinone 8 + 0.00858713 phosphatidylethanolamine dioctadecanoyl + 0.00858713 Phosphatidylglycerol dioctadecanoyl + 0.00793966 Ubiquinone-8 + 0.00180606 Peptidoglycan polymer (n subunits) + 0.00180606 glycerol teichoic acid (n=45), linked, unsubstituted + 0.00180606 glycerol teichoic acid (n=45), linked, D-ala substituted + 0.00180606 glycerol teichoic acid (n=45), linked, glucose substituted + 0.00858713 Diisoheptadecanoylphosphatidylethanolamine + 0.00858713 Dianteisoheptadecanoylphosphatidylethanolamine + 0.00858713 Diisoheptadecanoylphosphatidylglycerol + 0.00858713 Dianteisoheptadecanoylphosphatidylglycerol + 0.00180606 Stearoyllipoteichoic acid (n=24), linked, unsubstituted + 0.00180606 Isoheptadecanoyllipoteichoic acid (n=24), linked, unsubstituted + 0.00180606 Anteisoheptadecanoyllipoteichoic acid (n=24), linked, unsubstituted + 0.00180606 Stearoyllipoteichoic acid (n=24), linked, glucose substituted + 0.00180606 Isoheptadecanoyllipoteichoic acid (n=24), linked, glucose substituted + 0.00180606 Anteisoheptadecanoyllipoteichoic acid (n=24), linked, glucose substituted + 0.00180606 Stearoyllipoteichoic acid (n=24), linked, N-acetyl-D-glucosamine + 0.00180606 Isoheptadecanoyllipoteichoic acid (n=24), linked, N-acetyl-D-glucosamine + 0.00180606 Anteisoheptadecanoyllipoteichoic acid (n=24), linked, N-acetyl-D-glucosamine + 0.00180606 Stearoyllipoteichoic acid (n=24), linked, D-alanine substituted + 0.00180606 Isoheptadecanoyllipoteichoic acid (n=24), linked, D-alanine substituted + 0.00180606 Anteisoheptadecanoyllipoteichoic acid (n=24), linked, D-alanine substituted + 0.00858713 Stearoylcardiolipin (B. subtilis) + 0.00858713 Isoheptadecanoylcardiolipin (B. subtilis) + 0.00858713 Anteisoheptadecanoylcardiolipin (B. subtilis) + Protein biosynthesis + DNA replication + RNA transcription => 45.354 H2O + 41.257 ADP + 41.2491 Phosphate + 0.184901 PPi + 0.00793966 Dimethylbenzimidazole + 0.00793966 Cobinamide + Biomass + 0.00793966 apo-ACP + 0.00722423 Peptidoglycan polymer (n-1 subunits)